One subsystem of EMBL GEMs Lactobacillus sanfranciscensis TMW 1 1304, a genome-scale metabolic model of Lactobacillus sanfranciscensis TMW 1 1304: 13 reactions and 6 genes.
The model file names no subsystems; reactions are grouped by the subsystem or pathway that their identifiers have in BiGG, VMH, KEGG or MetaCyc, so a group may be only a fragment of its pathway.

reaction | equation | compartment | EC | gene rule | PMID
Formate-tetrahydrofolate ligase | ATP + Formate + 5,6,7,8-Tetrahydrofolate → 10-Formyltetrahydrofolate + ADP + Phosphate | cytosol | 6.3.4.3 | WP_014081861.1 or WP_041817719.1 | -
Methenyltetrahydrofolate cyclohydrolase | H2O + 5,10-Methenyltetrahydrofolate ⇌ 10-Formyltetrahydrofolate + H+ | cytosol | 3.5.4.9 | WP_014081861.1 or WP_041817719.1 | -
Glycolaldehyde dehydrogenase | Glycolaldehyde + H2O + NAD+ → Glycolate + 2 H+ + NADH | cytosol | 1.2.1.21 | - | -
Methylenetetrahydrofolate dehydrogenase (NADP) | 5,10-Methylenetetrahydrofolate + NADP+ ⇌ 5,10-Methenyltetrahydrofolate + NADPH | cytosol | 1.5.1.5 | WP_041817719.1 | -
Tetrahydrofolate aminomethyltransferase | H2O + 5,10-Methenyltetrahydrofolate → 5-Formyltetrahydrofolate + H+ | cytosol | 2.1.2.10 | WP_014082206.1 | -
Aminomethyltransferase | 5-Formyltetrahydrofolate + H+ → H2O + 5,10-Methenyltetrahydrofolate | cytosol | 2.1.2.10 | PY770_RS03375 | -
5 formethyltetrahydrofolate cyclo ligase | 5-Formyltetrahydrofolate + ATP → ADP + 5,10-Methenyltetrahydrofolate + Phosphate | cytosol | 6.3.3.2 | PY770_RS03375 | -
Methylenetetrahydrofolate dehydrogenase  NAD | 5,10-Methylenetetrahydrofolate + NAD+ → 5,10-Methenyltetrahydrofolate + NADH | cytosol | 1.5.1.15 | - | -
5,10-methylenetetrahydrofolate reductase (NADH) | 2 H+ + 5,10-Methylenetetrahydrofolate + NADH → 5-Methyltetrahydrofolate + NAD+ | cytosol | 1.5.1.20 | WP_049777580.1 | -
5,10-methylenetetrahydrofolate reductase (NADH) | H+ + 5,10-Methylenetetrahydrofolate + NADH → 5-Methyltetrahydrofolate + NAD+ | cytosol | 1.5.1.20 | WP_049777580.1 | -
5 10 methylenetetrahydrofolatereductase  NADPH | 2 H+ + 5,10-Methylenetetrahydrofolate + NADPH → 5-Methyltetrahydrofolate + NADP+ | cytosol | 1.5.1.20 | WP_049777580.1 | -
Dihydrofolate reductase | 7,8-Dihydrofolate + NADP+ ⇌ NADPH + Folate | cytosol | - | WP_014082020.1 | -
Folate reductase | NADPH + Folate → 7,8-Dihydrofolate + NADP+ | cytosol | 1.5.1.3 | - | -

Genes: WP_014082020.1, PY770_RS03375, WP_014081861.1, WP_041817719.1, WP_049777580.1, WP_014082206.1

Subsystem: Folate Metabolism